C_acetobutylicum (DriesClose/Validation-PaRMMoSaHN): mono-trans, poly-cis decaprenyl phosphate biosynthesis
Organism: an organism or community that the file does not name
5 reactions and 2 genes.

reaction | equation | compartment | EC | gene rule | PMID
rxn00830_c0: Isopentenyl-diphosphate delta3-delta2-isomerase | Isopentenyldiphosphate <-> DMAPP | cytosol | 5.3.3.2 | - | -
rxn01213_c0: Dimethylallyl-diphosphate:isopentenyl-diphosphate | Isopentenyldiphosphate + DMAPP <-> PPi + H+ + Geranyldiphosphate | cytosol | 2.5.1.1 | BCPNCO_10685 | -
rxn14126_c0: Z-farnesyl diphosphate synthase | H+ + Isopentenyldiphosphate + Geranyldiphosphate -> PPi + (2Z,6E)-Farnesyl diphosphate | cytosol | 2.5.1.68 | BCPNCO_09250 | -
rxn16106_c0: (2Z,6E)-farnesyl-diphosphate:isopentenyl-diphosphate farnesylcistransferase (adding 7 isopentenyl units) | 7 Isopentenyldiphosphate + (2Z,6E)-Farnesyl diphosphate -> 7 PPi + 9 H+ + (2Z,6Z,10Z,14Z,18Z,22Z,26Z,30Z,34E)-Decaprenyl diphosphate | cytosol | 2.5.1.86 | BCPNCO_09250 | -
rxn13773_c0: Isopentenyl phosphate isomerase | Isopentenyl phosphate <-> DMAP | cytosol | 5.3.3.2 | - | -

Genes: BCPNCO_10685, BCPNCO_09250